Cardiolipin Biosynthesis CL(18:0/18:1(9Z)/16:1(9Z)/14:0) (SMP0289876)

Organism: Mus musculus
Category: Metabolite Pathway / Metabolic

Summary:
Cardiolipin (CL) is an important component of the inner mitochondrial membrane where it constitutes about 20% of the total lipid composition. It is essential for the optimal function of numerous enzymes that are involved in mitochondrial energy metabolism (Wikipedia). Cardiolipin biosynthesis occurs mainly in the mitochondria, but there also exists an alternative synthesis route for CDP-diacylglycerol that takes place in the endoplasmic reticulum. This second route may supplement this pathway. All membrane-localized enzymes are coloured dark green in the image. First, dihydroxyacetone phosphate (or glycerone phosphate) from glycolysis is used by the cytosolic enzyme glycerol-3-phosphate dehydrogenase [NAD(+)] to synthesize sn-glycerol 3-phosphate. Second, the mitochondrial outer membrane enzyme glycerol-3-phosphate acyltransferase esterifies an acyl-group to the sn-1 position of sn-glycerol 3-phosphate to form 1-acyl-sn-glycerol 3-phosphate (lysophosphatidic acid or LPA). Third, the enzyme 1-acyl-sn-glycerol-3-phosphate acyltransferase converts LPA into phosphatidic acid (PA or 1,2-diacyl-sn-glycerol 3-phosphate) by esterifying an acyl-group to the sn-2 position of the glycerol backbone. PA is then transferred to the inner mitochondrial membrane to continue cardiolipin synthesis. Fourth, magnesium-dependent phosphatidate cytidylyltransferase catalyzes the conversion of PA into CDP-diacylglycerol. Fifth, CDP-diacylglycerol--glycerol-3-phosphate 3-phosphatidyltransferase synthesizes phosphatidylglycerophosphate (PGP). Sixth, phosphatidylglycerophosphatase and protein-tyrosine phosphatase dephosphorylates PGP to form phosphatidylglycerol (PG). Last, cardiolipin synthase catalyzes the synthesis of cardiolipin by transferring a phosphatidyl group from a second CDP-diacylglycerol to PG. It requires a divalent metal cation cofactor.

References:
PMID 3027100, PMID 3755721, PMID 3015943, PMID 1721057, PMID 16682971, PMID 16141072